One subsystem of Lactobacillus reuteri strain 103o (Tjmoutinho/Lactobacillus), a genome-scale metabolic model of Limosilactobacillus reuteri: 4 reactions and 3 genes.
The model file names no subsystems; reactions are grouped by the subsystem or pathway that their identifiers have in BiGG, VMH, KEGG or MetaCyc, so a group may be only a fragment of its pathway.

1. (S)-3-Hydroxybutanoyl-CoA:NADP+ oxidoreductase, EC 1.1.1.157
   NADP + (S)-3-Hydroxybutyryl-CoA <-> NADPH + H+ + Acetoacetyl-CoA  (cytosol)
   Genes: 1598_._346_._peg_._1395 or 1598_._346_._peg_._1395

2. rxn11610, EC 3.7.1.-
   H2O + 4-Carboxy-2-hydroxymuconate semialdehyde <-> Formate + H+ + 4-Methylene-2-oxoglutarate  (cytosol)
   Genes: 1598_._346_._peg_._1617

3. 4-Carboxymuconolactone carboxy-lyase, EC 4.1.1.44
   H+ + 4-Carboxymuconolactone -> CO2 + 3-oxoadipate-enol-lactone  (cytosol)
   Genes: 1598_._346_._peg_._953

4. rxn03873, EC 3.7.1.-, 3.7.1.21
   2 H2O + 6-Ketoxycyclohex-1-ene-1-carboxyl-CoA <-> H+ + 3-Hydroxypimelyl-CoA  (cytosol)
   Genes: 1598_._346_._peg_._1617

Genes: 1598_._346_._peg_._1395, 1598_._346_._peg_._1617, 1598_._346_._peg_._953

Subsystem: Benzoate degradation